Cardiolipin Biosynthesis CL(i-15:0/i-17:0/i-17:0/19:0) (PW478032)

Organism: Homo sapiens
Category: Metabolic

Description:
Cardiolipin (CL) is an important component of the inner mitochondrial membrane where it constitutes about 20% of the total lipid composition. It is essential for the optimal function of numerous enzymes that are involved in mitochondrial energy metabolism (Wikipedia). Cardiolipin biosynthesis occurs mainly in the mitochondria, but there also exists an alternative synthesis route for CDP-diacylglycerol that takes place in the endoplasmic reticulum. This second route may supplement this pathway. All membrane-localized enzymes are coloured dark green in the image. First, dihydroxyacetone phosphate (or glycerone phosphate) from glycolysis is used by the cytosolic enzyme glycerol-3-phosphate dehydrogenase [NAD(+)] to synthesize sn-glycerol 3-phosphate. Second, the mitochondrial outer membrane enzyme glycerol-3-phosphate acyltransferase esterifies an acyl-group to the sn-1 position of sn-glycerol 3-phosphate to form 1-acyl-sn-glycerol 3-phosphate (lysophosphatidic acid or LPA). Third, the enzyme 1-acyl-sn-glycerol-3-phosphate acyltransferase converts LPA into phosphatidic acid (PA or 1,2-diacyl-sn-glycerol 3-phosphate) by esterifying an acyl-group to the sn-2 position of the glycerol backbone. PA is then transferred to the inner mitochondrial membrane to continue cardiolipin synthesis. Fourth, magnesium-dependent phosphatidate cytidylyltransferase catalyzes the conversion of PA into CDP-diacylglycerol. Fifth, CDP-diacylglycerol--glycerol-3-phosphate 3-phosphatidyltransferase synthesizes phosphatidylglycerophosphate (PGP). Sixth, phosphatidylglycerophosphatase and protein-tyrosine phosphatase dephosphorylates PGP to form phosphatidylglycerol (PG). Last, cardiolipin synthase catalyzes the synthesis of cardiolipin by transferring a phosphatidyl group from a second CDP-diacylglycerol to PG. It requires a divalent metal cation cofactor.

Reactions among these elements:
1. Dihydroxyacetone phosphate + NADH => Glycerol 3-phosphate + NAD; catalyst: Glycerol-3-phosphate dehydrogenase [NAD(+)], cytoplasmic (GPD1)
2. Isopentadecanoyl-CoA + Glycerol 3-phosphate => Coenzyme A + LysoPA(i-15:0/0:0); catalyst: Glycerol-3-phosphate acyltransferase

Proteins:
Glycerol-3-phosphate dehydrogenase [NAD(+)], cytoplasmic (GPD1, P21695); 1-Acyl-sn-glycerol-3-phosphate acyltransferase epsilon (AGPAT5, Q9NUQ2); Phosphatidate cytidylyltransferase 2 (CDS2, O95674); CDP-diacylglycerol--glycerol-3-phosphate 3-phosphatidyltransferase, mitochondrial (PGS1, Q32NB8); Phosphatidylglycerophosphatase and protein-tyrosine phosphatase 1 (PTPMT1, Q8WUK0); Cardiolipin synthase (CRLS1, Q9UJA2); Glycerol-3-phosphate acyltransferase

Genes in the diagram:
GPAM

Metabolites:
CDP-DG(i-15:0/i-17:0); Coenzyme A; Cytidine monophosphate; Cytidine triphosphate; Dihydroxyacetone phosphate; Glycerol 3-phosphate; Hydrogen Ion; Isoheptadecanoyl-CoA; Isopentadecanoyl-CoA; LysoPA(i-15:0/0:0); NAD; NADH; PA(i-15:0/i-17:0); PG(16:0/16:0); Phosphate; Pyrophosphate; Water

References:
PMID 16678169, PMID 21173190, PMID 22409430, PMID 18238778, PMID 16460752